Alkane metabolism in Yarrowia lipolytica
Subsystem of v4.1.2 (Halion1/dFBA-Y.lipo), a genome-scale metabolic model of Yarrowia lipolytica. It holds 12 reactions and 13 genes.

- H+ + NADPH + oxygen + decane → H2O + NADP(+) + decanol in the cytoplasm. alkane oxidase (C10), encoded by YALI0E25982g or YALI0B13816g. Manual curation from iYali4
- H2O + 2 NAD + decanol ⇌ 2 H+ + 2 NADH + decanal in the cytoplasm. long-chain alcohol dehydrogenase (C10), encoded by YALI0F09603g or YALI0D25630g or YALI0E07787g or YALI0A16379g or YALI0E15818g or YALI0D02167g or YALI0A15147g or YALI0E07766g. Manual curation from iYali4
- H2O + NAD + decanal → 2 H+ + NADH + decanoate in the cytoplasm. long-chain aldehyde dehydrogenase (C10) (EC 1.2.1.48), encoded by YALI0F09603g or YALI0D25630g or YALI0E07787g or YALI0A16379g or YALI0E15818g or YALI0D02167g or YALI0A15147g or YALI0E07766g. Manual curation from iYali4
- H2O + NAD + decanal → 2 H+ + NADH + decanoate in the cytoplasm. long-chain aldehyde dehydrogenase (C16) (EC 1.2.1.48), encoded by YALI0F09603g or YALI0D25630g or YALI0E07787g or YALI0A16379g or YALI0E15818g or YALI0D02167g or YALI0A15147g or YALI0E07766g. Manual curation from iYali4
- oxygen + decanol → hydrogen peroxide + decanal in the cytoplasm. long-chain alcohol oxidase (C10) (EC 1.1.3.20), encoded by YALI0B14014g. Manual curation from iYali4
- H+ + NADPH + oxygen + dodecane → H2O + NADP(+) + dodecanol in the cytoplasm. alkane oxidase (C12), encoded by YALI0B01848g or YALI0B13816g. Manual curation from iYali4
- H2O + 2 NAD + dodecanol ⇌ 2 H+ + 2 NADH + dodecanal in the cytoplasm. long-chain alcohol dehydrogenase (C12), encoded by YALI0F09603g or YALI0D25630g or YALI0E07787g or YALI0A16379g or YALI0E15818g or YALI0D02167g or YALI0A15147g or YALI0E07766g. Manual curation from iYali4
- H2O + NAD + dodecanal → 2 H+ + NADH + decanoate in the cytoplasm. long-chain aldehyde dehydrogenase (C12) (EC 1.2.1.48), encoded by YALI0F09603g or YALI0D25630g or YALI0E07787g or YALI0A16379g or YALI0E15818g or YALI0D02167g or YALI0A15147g or YALI0E07766g. Manual curation from iYali4
- oxygen + dodecanol → hydrogen peroxide + dodecanal in the cytoplasm. long-chain alcohol oxidase (C12) (EC 1.1.3.20), encoded by YALI0B14014g. Manual curation from iYali4
- H+ + NADPH + oxygen + hexadecane → H2O + NADP(+) + hexadecanol in the cytoplasm. alkane oxidase (C16), encoded by YALI0B01848g or YALI0B13816g or YALI0F01320g. Manual curation from iYali4
- H2O + 2 NAD + hexadecanol ⇌ 2 H+ + 2 NADH + hexadecanal in the cytoplasm. long-chain alcohol dehydrogenase (C16), encoded by YALI0F09603g or YALI0D25630g or YALI0E07787g or YALI0A16379g or YALI0E15818g or YALI0D02167g or YALI0A15147g or YALI0E07766g. Manual curation from iYali4
- oxygen + hexadecanol → hydrogen peroxide + hexadecanal in the cytoplasm. long-chain alcohol oxidase (C16) (EC 1.1.3.20), encoded by YALI0B14014g. Manual curation from iYali4